One subsystem of AGORA2 Campylobacter fetus subsp fetus 006A 0073, a genome-scale metabolic model of Campylobacter fetus subsp fetus 006A 0073, version 2.01: 7 reactions and 7 genes.

1. 4-amino-5-hydroxymethyl-2-methylpyrimidine synthetase
   5-amino-1-(5-phospho-D-ribosyl)imidazole + H2O => 4-Amino-5-hydroxymethyl-2-methylpyrimidine + glycolaldehyde + 0.5 O2 + phosphate  (cytosol)
   Genes: AVZ35_RS00095

2. hydroxymethylpyrimidine kinase (ATP), EC 2.7.1.49
   4-Amino-5-hydroxymethyl-2-methylpyrimidine + ATP => 4-Amino-2-methyl-5-phosphomethylpyrimidine + ADP + H+  (cytosol)
   Genes: AVZ35_RS05075

3. phosphomethylpyrimidine kinase, EC 2.7.4.7
   4-Amino-2-methyl-5-phosphomethylpyrimidine + ATP => 2-Methyl-4-amino-5-hydroxymethylpyrimidine diphosphate + ADP  (cytosol)
   Genes: AVZ35_RS05075

4. thiamine-phosphate diphosphorylase, EC 2.5.1.3
   2-Methyl-4-amino-5-hydroxymethylpyrimidine diphosphate + 4-Methyl-5-(2-phosphoethyl)-thiazole + H+ => Diphosphate + Thiamin monophosphate  (cytosol)
   Genes: AVZ35_RS08150

5. thiamine-phosphate kinase, EC 2.7.4.16
   ATP + Thiamin monophosphate => ADP + Thiamine diphosphate  (cytosol)
   Genes: AVZ35_RS05720

6. 4-amino-2-methyl-5-phosphomethylpyrimidine synthetase
   5-amino-1-(5-phospho-D-ribosyl)imidazole + H2O + NAD+ => 4-Amino-2-methyl-5-phosphomethylpyrimidine + 2 Formate + 3 H+ + NADH  (cytosol)

7. thiazole phosphate synthesis
   ATP + L-cysteine + 1-deoxy-D-xylulose 5-phosphate + L-tyrosine => 4-Hydroxy-benzyl alcohol + 4-Methyl-5-(2-phosphoethyl)-thiazole + L-alanine + AMP + CO2 + H2O + H+ + Diphosphate  (cytosol)
   Genes: unknown gene and AVZ35_RS00020 and AVZ35_RS00015 and unknown gene and AVZ35_RS01515 and unknown gene

Subsystem: Thiamine metabolism